Cardiolipin Biosynthesis CL(a-13:0/i-13:0/i-13:0/i-13:0) (SMP0045709, PW046615)

Organism: Homo sapiens
Category: Disease

Description:
Cardiolipin (CL) is an important component of the inner mitochondrial membrane where it constitutes about 20% of the total lipid composition. It is essential for the optimal function of numerous enzymes that are involved in mitochondrial energy metabolism. (Wikipedia) Cardiolipin biosynthesis occurs mainly in the mitochondria, but there also exists an alternative synthesis route for CDP-diacylglycerol that takes place in the endoplasmic reticulum. This second route may supplement this pathway. All membrane-localized enzymes are coloured dark green in the image. First, dihydroxyacetone phosphate (or glycerone phosphate) from glycolysis is used by the cytosolic enzyme glycerol-3-phosphate dehydrogenase [NAD(+)] to synthesize sn-glycerol 3-phosphate. Second, the mitochondrial outer membrane enzyme glycerol-3-phosphate acyltransferase esterifies an acyl-group to the sn-1 position of sn-glycerol 3-phosphate to form 1-acyl-sn-glycerol 3-phosphate (lysophosphatidic acid or LPA). Third, the enzyme 1-acyl-sn-glycerol-3-phosphate acyltransferase converts LPA into phosphatidic acid (PA or 1,2-diacyl-sn-glycerol 3-phosphate) by esterifying an acyl-group to the sn-2 position of the glycerol backbone. PA is then transferred to the inner mitochondrial membrane to continue cardiolipin synthesis. Fourth, magnesium-dependent phosphatidate cytidylyltransferase catalyzes the conversion of PA into CDP-diacylglycerol. Fifth, CDP-diacylglycerol--glycerol-3-phosphate 3-phosphatidyltransferase synthesizes phosphatidylglycerophosphate (PGP). Sixth, phosphatidylglycerophosphatase and protein-tyrosine phosphatase dephosphorylates PGP to form phosphatidylglycerol (PG). Last, cardiolipin synthase catalyzes the synthesis of cardiolipin by transferring a phosphatidyl group from a second CDP-diacylglycerol to PG. It requires a divalent metal cation cofactor. Newly synthesized cardiolipins undergo remodeling, a process carried out by the enzyme tafazzin. A mutated tafazzin gene disrupts this post-synthetic remodeling and causes Barth syndrome (BTHS), an X-linked human disease (PMID: 16973164). BTHS patients seem to lack acyl specificity and consequently, many potential cardiolipin species can exist (PMID: 16226238).

Steps:
1. NADH + Dihydroxyacetone phosphate + Hydrogen Ion => NAD + Glycerol 3-phosphate; enzyme: Glycerol-3-phosphate dehydrogenase [NAD(+)], cytoplasmic (GPD1)
2. Anteisotridecanoyl-CoA + Glycerol 3-phosphate => Coenzyme A + LPA(a-13:0/0:0); enzyme: Glycerol-3-phosphate acyltransferase 1, mitochondrial (GPAM)
3. LPA(a-13:0/0:0) + Isotridecanoyl-CoA => Coenzyme A + PA(a-13:0/i-13:0); enzyme: 1-acyl-sn-glycerol-3-phosphate acyltransferase epsilon (AGPAT5)
4. Cytidine triphosphate + PA(a-13:0/i-13:0) => CDP-DG(a-13:0/i-13:0) + Pyrophosphate; enzyme: Phosphatidate cytidylyltransferase 2 (CDS2); EC 2.7.7.41
5. CDP-DG(a-13:0/i-13:0) + Glycerol 3-phosphate => Cytidine monophosphate + PGP(a-13:0/i-13:0); enzyme: CDP-diacylglycerol--glycerol-3-phosphate 3-phosphatidyltransferase, mitochondrial (PGS1); EC 2.7.8.5
6. PGP(a-13:0/i-13:0) + Water => PG(a-13:0/i-13:0) + Phosphate; enzyme: Phosphatidylglycerophosphatase and protein-tyrosine phosphatase 1 (PTPMT1)
7. CDP-DG(i-13:0/i-13:0) + PG(a-13:0/i-13:0) => Cytidine monophosphate + CL(a-13:0/i-13:0/i-13:0/i-13:0); enzyme: Cardiolipin synthase (CRLS1)

Linked pathways:
Glycolysis via Dihydroxyacetone phosphate

Proteins:
Phosphatidate cytidylyltransferase 2 (CDS2, O95674); Cardiolipin synthase (CRLS1, Q9UJA2); CDP-diacylglycerol--glycerol-3-phosphate 3-phosphatidyltransferase, mitochondrial (PGS1, Q32NB8); Glycerol-3-phosphate acyltransferase 1, mitochondrial (GPAM, Q9HCL2); Glycerol-3-phosphate dehydrogenase [NAD(+)], cytoplasmic (GPD1, P21695); Phosphatidylglycerophosphatase and protein-tyrosine phosphatase 1 (PTPMT1, Q8WUK0); 1-acyl-sn-glycerol-3-phosphate acyltransferase epsilon (AGPAT5, Q9NUQ2)

Metabolites:
Anteisotridecanoyl-CoA; CDP-DG(a-13:0/i-13:0); CDP-DG(i-13:0/i-13:0); CL(a-13:0/i-13:0/i-13:0/i-13:0); Coenzyme A; Cytidine monophosphate; Cytidine triphosphate; Dihydroxyacetone phosphate; Glycerol 3-phosphate; Hydrogen Ion; Isotridecanoyl-CoA; LPA(a-13:0/0:0); NAD; NADH; PA(a-13:0/i-13:0); PG(a-13:0/i-13:0); PGP(a-13:0/i-13:0); Phosphate; Pyrophosphate; Water

References:
PMID 16678169, PMID 21173190, PMID 22409430, PMID 18238778, PMID 16460752, PMID 24549054, PMID 7772607, PMID 14702039, PMID 17974005